AGORA2 Escherichia coli KD2: Pyrimidine catabolism
Organism: Escherichia coli KD2
16 reactions and 19 genes.

reaction | equation | compartment | EC | gene rule | PMID
2DOHMC5DPT: ATP:2-deoxy-5-hydroxymethylcytidine-5-diphosphate phosphotransferase | 2-Deoxy-5-hydroxymethylcytidine-5-diphosphate + ATP ⇌ 2-Deoxy-5-hydroxymethylcytidine-5-triphosphate + ADP | cytosol | - | WP_000963838.1 | -
CSND: Cytosine Deaminase | cytosine + H2O + H+ → Ammonium + uracil | cytosol | 3.5.4.1 | ECKD2_RS20075 or WP_001445687.1 | -
PYNP2r: Pyrimidine-Nucleoside Phosphorylase (Uracil) | phosphate + Uridine ⇌ alpha-D-Ribose 1-phosphate + uracil | cytosol | 2.4.2.2, 2.4.2.3 | ECKD2_RS11620 or WP_000045180.1 | -
DCTPAH: dCTP aminohydrolase (dUMP-forming) | dCTP + 2 H2O → dUMP + Ammonium + Diphosphate | cytosol | - | ECKD2_RS02455 or WP_000553567.1 | -
NTD1: 5-Nucleotidase (dUMP) | dUMP + H2O → Deoxyuridine + phosphate | cytosol | 3.1.3.5, 3.1.3.89 | (ECKD2_RS20770 or ECKD2_RS00185) or ECKD2_RS05190 | -
DHPM1: Dihydropyrimidinase (5, 6-Dihydrouracil) | 5,6-dihydrouracil + H2O → N-carbamoyl-beta-alaninate + H+ | cytosol | 3.5.2.2 | ECKD2_RS08785 | -
DHPM2: Dihydropyrimidinase (Dihydrothymine) | 5,6-dihydrothymine + H2O → 3-Ureidoisobutyrate + H+ | cytosol | 3.5.2.2 | ECKD2_RS08785 | -
DUTPDP: DUTP Diphosphatase | dUTP + H2O → dUMP + H+ + Diphosphate | cytosol | 3.6.1.-, 3.6.1.23, 3.6.1.9 | (WP_000976070.1 or ECKD2_RS17515) or (ECKD2_RS07010 or WP_001305111.1 or WP_000892317.1) | -
MCSNAH1r: 5-Methylcytosine aminohydrolase | 5-Methylcytosine + H2O + H+ → Ammonium + Thymine | cytosol | 3.5.4.1 | ECKD2_RS20075 or WP_001445687.1 | -
TMDPP: Thymidine Phosphorylase | phosphate + Thymidine ⇌ 2-Deoxy-D-ribose 1-phosphate + Thymine | cytosol | 2.4.2.2, 2.4.2.4 | WP_000477811.1 or ECKD2_RS09930 | -
NTD2: 5-Nucleotidase (UMP) | H2O + UMP → phosphate + Uridine | cytosol | 3.1.3.5 | ECKD2_RS00185 or ECKD2_RS20770 | -
NTD3: 5-Nucleotidase (dCMP) | dCMP + H2O → Deoxycytidine + phosphate | cytosol | 3.1.3.5, 3.1.3.89 | ECKD2_RS00185 or ECKD2_RS20770 | -
DCYTD: Deoxycytidine Deaminase | Deoxycytidine + H2O + H+ → Deoxyuridine + Ammonium | cytosol | 3.5.4.5 | (WP_000553567.1 or ECKD2_RS02455) or ECKD2_RS21035 | -
NTD4: 5-Nucleotidase (CMP) | CMP + H2O → Cytidine + phosphate | cytosol | 3.1.3.5, 3.1.3.91 | ECKD2_RS00185 or ECKD2_RS20770 | -
CYTD: Cytidine Deaminase | Cytidine + H2O + H+ → Ammonium + Uridine | cytosol | 3.5.4.5 | (WP_000553567.1 or ECKD2_RS02455) or ECKD2_RS21035 | -
NTD5: 5-Nucleotidase (dTMP) | dTMP + H2O → phosphate + Thymidine | cytosol | 3.1.3.35, 3.1.3.5, 3.1.3.89 | ECKD2_RS20770 or ECKD2_RS00185 | -